NT5013 (franciscozorrilla/melanie_screen_GEMs): Vitamins and Cofactor Biosynthesis
Organism: an organism or community that the file does not name
3 reactions and 3 genes.
The model file names no subsystems; reactions are grouped by the subsystem or pathway that their identifiers have in BiGG, VMH, KEGG or MetaCyc, so a group may be only a fragment of its pathway.

1. Phosphopantothenate-cysteine ligase (PPNCL), EC 6.3.2.5
   D-4'-Phosphopantothenate + CTP + L-Cysteine → N-((R)-4-Phosphopantothenoyl)-L-cysteine + CDP + H+ + Phosphate  (cytosol)
   Genes: NZ_CABKNR010000014_1_149

2. Oxygen Independent coproporphyrinogen-III oxidase (CPPPGOAN2)
   2 S-Adenosyl-L-methionine + Coproporphyrinogen III + 2 Nicotinamide adenine dinucleotide phosphate - reduced + 2 Ferredoxin (oxidized form 4:2) → 2 CO2 + 2 5'-Deoxyadenosine + 2 H+ + 2 L-Methionine + 2 Nicotinamide adenine dinucleotide phosphate + Protoporphyrinogen IX + 2 Ferredoxin (reduced form 4:2)  (cytosol)
   Genes: NZ_CABKNR010000011_1_281

3. 2C-methyl-D-erythritol 2,4 cyclodiphosphate dehydratase (MECDPDH4)
   2-C-methyl-D-erythritol 2,4-cyclodiphosphate + H+ + Ferredoxin (reduced form 4:2) → 1-hydroxy-2-methyl-2-(E)-butenyl 4-diphosphate + H2O + Ferredoxin (oxidized form 4:2)  (cytosol)
   Genes: NZ_CABKNR010000016_1_173